A KEGG organism pathway
Organism: Paenarthrobacter sp. YJN-5 (Prokaryotes > Bacteria > Actinomycetota > Paenarthrobacter)
Projected from a reference pathway through KEGG orthologs, so not all of it need apply to this organism.
Only part of this genome's gene assignments is listed here.

Reaction sequence 1 (genes listed for only part of it)
1) D-Ribulose 5-phosphate + Formaldehyde <=> D-arabino-Hex-3-ulose 6-phosphate (R05338, EC 4.1.2.43). Catalysed by 3-hexulose-6-phosphate synthase: hxlA (HMI59_00435).
2) D-arabino-Hex-3-ulose 6-phosphate <=> D-Fructose 6-phosphate (R05339, EC 5.3.1.27). Catalysed by 6-phospho-3-hexuloisomerase: hxlB (HMI59_00430).
3) D-Fructose 6-phosphate => D-Fructose 1,6-bisphosphate. Reaction R00756.
4) D-Fructose 1,6-bisphosphate <=> D-Glyceraldehyde 3-phosphate. Reaction R01068.

Reaction sequence 2 (genes listed for only part of it)
1) 3-Phospho-D-glycerate => 3-Phosphonooxypyruvate. Reaction R01513.
2) 3-Phosphonooxypyruvate => O-Phospho-L-serine. O-Phospho-L-serine + 2-Oxoglutarate <=> 3-Phosphonooxypyruvate + L-Glutamate (R04173, EC 2.6.1.52). Catalysed by phosphoserine aminotransferase: HMI59_16625.
3) O-Phospho-L-serine => L-Serine. O-Phospho-L-serine + H2O <=> L-Serine + Orthophosphate (R00582, EC 3.1.3.3). Catalysed by phosphoserine phosphatase: serB (HMI59_11245).

Further reactions
- 2-Phospho-D-glycerate <=> Phosphoenolpyruvate. 2-Phospho-D-glycerate <=> Phosphoenolpyruvate + H2O (R00658, EC 4.2.1.11). Catalysed by enolase 1/2/3: eno (HMI59_15350).
- Phosphoenolpyruvate => Oxaloacetate. Orthophosphate + Oxaloacetate <=> H2O + Phosphoenolpyruvate + CO2 (R00345, EC 4.1.1.31). Catalysed by phosphoenolpyruvate carboxylase: ppc (HMI59_17785).
- Acetyl phosphate <=> Acetyl-CoA. Acetyl-CoA + Orthophosphate <=> CoA + Acetyl phosphate (R00230, EC 2.3.1.8). Catalysed by phosphate acetyltransferase: pta (HMI59_12175).
- D-Fructose 1,6-bisphosphate => D-Fructose 6-phosphate. D-Fructose 1,6-bisphosphate + H2O <=> D-Fructose 6-phosphate + Orthophosphate (R00762, EC 3.1.3.11). Catalysed by fructose-1,6-bisphosphatase II: glpX (HMI59_15170).
- Pyruvate => Phosphoenolpyruvate. ATP + Pyruvate + H2O <=> AMP + Phosphoenolpyruvate + Orthophosphate (R00199, EC 2.7.9.2). Catalysed by pyruvate, water dikinase: ppsA (HMI59_11765), ppsA (HMI59_12330).
- Formaldehyde => Formate. Formaldehyde + NAD+ + H2O <=> Formate + NADH + H+ (R00604, EC 1.2.1.46). Catalysed by glutathione-independent formaldehyde dehydrogenase: fdhA (HMI59_18910).

Name of this pathway: Methane metabolism - Paenarthrobacter sp. YJN-5
KEGG pathway payj00680
Class: Metabolism > Energy metabolism

Modules complete in this genome
- Formaldehyde assimilation, ribulose monophosphate pathway (M00345)
